Path2Models BMID000000140415: Fatty acid biosynthesis
Organism: Bifidobacterium animalis subsp. lactis (strain V9)
44 reactions and 7 genes.
The model assigns no subsystems; reactions are grouped by the KEGG pathway of their KEGG reaction, so a group may be only a fragment of its pathway. Arrows are two-way because the pipeline did not curate directions.

1. acetyl-CoA:[acyl-carrier-protein] S-acetyltransferase, EC 2.3.1.179, 2.3.1.180, 2.3.1.38, 2.3.1.41, 2.3.1.85, 2.3.1.86
   CoA + acetyl-[acyl-carrier protein] <-> acetyl-CoA(4-) + holo-[acyl-carrier protein]  (intracellular)
   Genes: BalV_0307

2. Acyl-[acyl-carrier-protein]:malonyl-[acyl-carrier-protein] C-acyltransferase (decarboxylating), EC 2.3.1.179, 2.3.1.180, 2.3.1.41, 2.3.1.85, 2.3.1.86
   acetyl-[acyl-carrier protein] + carboxyacetyl-[acyl-carrier protein] <-> acetoacetyl-[acyl-carrier protein] + CO(2) + holo-[acyl-carrier protein]  (intracellular)
   Genes: BalV_0307

3. butyryl-[acyl-carrier protein]:malonyl-[acyl-carrier-protein] C-acyltransferase (decarboxylating), EC 2.3.1.179, 2.3.1.180, 2.3.1.41, 2.3.1.85, 2.3.1.86
   CO(2) + 3-Oxohexanoyl-[acp] + holo-[acyl-carrier protein] <-> carboxyacetyl-[acyl-carrier protein] + Butyryl-[acp]  (intracellular)
   Genes: BalV_0307

4. Butyryl-[acyl-carrier protein]:malonyl-CoA C-acyltransferase(decarboxylating, oxoacyl- and enoyl-reducing), EC 1.3.1.9, 2.3.1.86
   H(+) + NADH(2-) + But-2-enoyl-[acyl-carrier protein] <-> Butyryl-[acp] + NAD(+)  (intracellular)
   Genes: BalV_0307

5. Butyryl-[acyl-carrier protein]:malonyl-CoA C-acyltransferase(decarboxylating, oxoacyl- and enoyl-reducing and thioester-hydrolysing), EC 1.3.1.10
   H(+) + But-2-enoyl-[acyl-carrier protein] + NADPH <-> Butyryl-[acp] + NADP(+)  (intracellular)
   Genes: BalV_0307

6. (3R)-3-Hydroxybutanoyl-[acyl-carrier protein]:NADP+ oxidoreductase, EC 1.1.1.100, 2.3.1.85, 2.3.1.86
   H(+) + acetoacetyl-[acyl-carrier protein] + NADPH <-> NADP(+) + (3R)-3-Hydroxybutanoyl-[acyl-carrier protein]  (intracellular)
   Genes: BalV_0307

7. (3R)-3-Hydroxybutanoyl-[acyl-carrier-protein] hydro-lyase, EC 4.2.1.58, 4.2.1.59
   H2O + But-2-enoyl-[acyl-carrier protein] <-> (3R)-3-Hydroxybutanoyl-[acyl-carrier protein]  (intracellular)
   Genes: BalV_0307

8. (3R)-3-Hydroxyhexanoyl-[acyl-carrier-protein]:NADP+ oxidoreductase, EC 1.1.1.100, 2.3.1.85, 2.3.1.86
   H(+) + 3-Oxohexanoyl-[acp] + NADPH <-> (R)-3-Hydroxyhexanoyl-[acp] + NADP(+)  (intracellular)
   Genes: BalV_0307

9. (3R)-3-Hydroxybutanoyl-[acyl-carrier-protein] hydro-lyase, EC 2.3.1.85, 2.3.1.86, 4.2.1.58, 4.2.1.59
   H2O + trans-Hex-2-enoyl-[acp] <-> (R)-3-Hydroxyhexanoyl-[acp]  (intracellular)
   Genes: BalV_0307

10. (3R)-3-Hydroxyoctanoyl-[acyl-carrier-protein]:NADP+ oxidoreductase, EC 1.1.1.100, 2.3.1.85, 2.3.1.86
   H(+) + 3-Oxooctanoyl-[acp] + NADPH <-> (3R)-3-Hydroxyoctanoyl-[acyl-carrier protein] + NADP(+)  (intracellular)
   Genes: BalV_0307

11. (3R)-3-Hydroxybutanoyl-[acyl-carrier-protein] hydro-lyase, EC 2.3.1.85, 2.3.1.86, 4.2.1.58, 4.2.1.59, 4.2.1.61
   H2O + trans-Oct-2-enoyl-[acp] <-> (3R)-3-Hydroxyoctanoyl-[acyl-carrier protein]  (intracellular)
   Genes: BalV_0307

12. (3R)-3-Hydroxydecanoyl-[acyl-carrier-protein]:NADP+ oxidoreductase, EC 1.1.1.100, 2.3.1.85, 2.3.1.86
   H(+) + 3-Oxodecanoyl-[acp] + NADPH <-> (3R)-3-Hydroxydecanoyl-[acyl-carrier protein] + NADP(+)  (intracellular)
   Genes: BalV_0307

13. (3R)-3-Hydroxybutanoyl-[acyl-carrier-protein] hydro-lyase, EC 2.3.1.85, 2.3.1.86, 4.2.1.58, 4.2.1.59, 4.2.1.60, 4.2.1.61
   H2O + trans-Dec-2-enoyl-[acp] <-> (3R)-3-Hydroxydecanoyl-[acyl-carrier protein]  (intracellular)
   Genes: BalV_0307

14. (3R)-3-Hydroxytetradecanoyl-[acyl-carrier-protein]:NADP+ oxidoreductase, EC 1.1.1.100, 2.3.1.85, 2.3.1.86
   H(+) + 3-Oxotetradecanoyl-[acp] + NADPH <-> (3R)-3-Hydroxytetradecanoyl-[acyl-carrier protein] + NADP(+)  (intracellular)
   Genes: BalV_0307

15. (3R)-3-Hydroxypalmitoyl-[acyl-carrier-protein] hydro-lyase, EC 2.3.1.85, 2.3.1.86, 4.2.1.59, 4.2.1.61
   H2O + trans-Tetradec-2-enoyl-[acp] <-> (3R)-3-Hydroxytetradecanoyl-[acyl-carrier protein]  (intracellular)
   Genes: BalV_0307

16. (3R)-3-Hydroxypalmitoyl-[acyl-carrier-protein]:NADP+ oxidoreductase, EC 1.1.1.100, 2.3.1.85, 2.3.1.86
   H(+) + 3-oxopalmitoyl-[acyl-carrier protein] + NADPH <-> (3R)-3-Hydroxypalmitoyl-[acyl-carrier protein] + NADP(+)  (intracellular)
   Genes: BalV_0307

17. (3R)-3-Hydroxypalmitoyl-[acyl-carrier-protein] hydro-lyase, EC 2.3.1.85, 2.3.1.86, 4.2.1.59, 4.2.1.61
   H2O + trans-Hexadec-2-enoyl-[acp] <-> (3R)-3-Hydroxypalmitoyl-[acyl-carrier protein]  (intracellular)
   Genes: BalV_0307

18. (3R)-3-Hydroxydodecanoyl-[acyl-carrier-protein]:NADP+ oxidoreductase, EC 1.1.1.100, 2.3.1.85, 2.3.1.86
   H(+) + 3-Oxododecanoyl-[acp] + NADPH <-> (R)-3-Hydroxydodecanoyl-[acp] + NADP(+)  (intracellular)
   Genes: BalV_0307

19. (3R)-3-Hydroxybutanoyl-[acyl-carrier-protein] hydro-lyase, EC 2.3.1.85, 2.3.1.86, 4.2.1.58, 4.2.1.59, 4.2.1.60, 4.2.1.61
   H2O + trans-Dodec-2-enoyl-[acp] <-> (R)-3-Hydroxydodecanoyl-[acp]  (intracellular)
   Genes: BalV_0307

20. R07763, EC 1.1.1.100
   H(+) + 3-Oxostearoyl-[acp] + NADPH <-> 3-Hydroxyoctadecanoyl-[acp] + NADP(+)  (intracellular)
   Genes: BalV_0307

21. R07764, EC 4.2.1.134
   H2O + (2E)-Octadecenoyl-[acp] <-> 3-Hydroxyoctadecanoyl-[acp]  (intracellular)
   Genes: BalV_0307

22. Hexadecanoyl-[acyl-carrier protein:malonyl-CoA C-acyltransferase(decarboxylating, oxoacyl- and enoyl-reducing and thioester-hydrolysing), EC 1.3.1.10, 2.3.1.85
   H(+) + trans-Hexadec-2-enoyl-[acp] + NADPH <-> NADP(+) + palmitoyl-[acyl-carrier protein]  (intracellular)
   Genes: BalV_0307

23. Hexadecanoyl-[acyl-carrier protein]:malonyl-CoA C-acyltransferase(decarboxylating, oxoacyl- and enoyl-reducing), EC 1.3.1.9, 2.3.1.86
   H(+) + NADH(2-) + trans-Hexadec-2-enoyl-[acp] <-> NAD(+) + palmitoyl-[acyl-carrier protein]  (intracellular)
   Genes: BalV_0307

24. R07762, EC 2.3.1.179, 2.3.1.199, 2.3.1.41
   CO(2) + 3-Oxostearoyl-[acp] + holo-[acyl-carrier protein] <-> carboxyacetyl-[acyl-carrier protein] + palmitoyl-[acyl-carrier protein]  (intracellular)
   Genes: BalV_0307

25. Oleoyl-[acyl-carrier protein] hydrolase, EC 2.3.1.85, 3.1.2.14
   H2O + palmitoyl-[acyl-carrier protein] <-> H(+) + palmitate + holo-[acyl-carrier protein]  (intracellular)
   Genes: BalV_0307

26. hexanoyl-[acyl-carrier protein]:malonyl-[acyl-carrier-protein] C-acyltransferase (decarboxylating), EC 2.3.1.179, 2.3.1.180, 2.3.1.41, 2.3.1.85, 2.3.1.86
   CO(2) + 3-Oxooctanoyl-[acp] + holo-[acyl-carrier protein] <-> carboxyacetyl-[acyl-carrier protein] + Hexanoyl-[acp]  (intracellular)
   Genes: BalV_0307

27. Hexanoyl-[acyl-carrier protein]:malonyl-CoA C-acyltransferase(decarboxylating, oxoacyl- and enoyl-reducing), EC 1.3.1.9, 2.3.1.86
   H(+) + NADH(2-) + trans-Hex-2-enoyl-[acp] <-> Hexanoyl-[acp] + NAD(+)  (intracellular)
   Genes: BalV_0307

28. Hexanoyl-[acyl-carrier protein]:oxoacyl- and enoyl-reducing and thioester-hydrolysing), EC 1.3.1.10, 2.3.1.85
   H(+) + trans-Hex-2-enoyl-[acp] + NADPH <-> Hexanoyl-[acp] + NADP(+)  (intracellular)
   Genes: BalV_0307

29. Tetradecanoyl-[acyl-carrier protein]:malonyl-CoA C-acyltransferase(decarboxylating, oxoacyl- and enoyl-reducing and thioester-hydrolysing), EC 1.3.1.10, 2.3.1.85
   H(+) + trans-Tetradec-2-enoyl-[acp] + NADPH <-> NADP(+) + myristoyl-[acyl-carrier protein]  (intracellular)
   Genes: BalV_0307

30. Tetradecanoyl-[acyl-carrier protein]:malonyl-[acyl-carrier-protein] C-acyltransferase (decarboxylating), EC 2.3.1.179, 2.3.1.180, 2.3.1.41, 2.3.1.85, 2.3.1.86
   CO(2) + 3-oxopalmitoyl-[acyl-carrier protein] + holo-[acyl-carrier protein] <-> carboxyacetyl-[acyl-carrier protein] + myristoyl-[acyl-carrier protein]  (intracellular)
   Genes: BalV_0307

31. Octanoyl-[acyl-carrier protein]:malonyl-[acyl-carrier-protein] C-acyltransferase (decarboxylating), EC 2.3.1.179, 2.3.1.180, 2.3.1.41, 2.3.1.85, 2.3.1.86
   CO(2) + 3-Oxodecanoyl-[acp] + holo-[acyl-carrier protein] <-> carboxyacetyl-[acyl-carrier protein] + octanoyl-[acyl-carrier protein]  (intracellular)
   Genes: BalV_0307

32. Decanoyl-[acyl-carrier protein]:malonyl-[acyl-carrier-protein] C-acyltransferase (decarboxylating), EC 2.3.1.179, 2.3.1.180, 2.3.1.41, 2.3.1.85, 2.3.1.86
   CO(2) + 3-Oxododecanoyl-[acp] + holo-[acyl-carrier protein] <-> decanoyl-[acyl-carrier protein] + carboxyacetyl-[acyl-carrier protein]  (intracellular)
   Genes: BalV_0307

33. Decanoyl-[acyl-carrier protein]:malonyl-CoA C-acyltransferase(decarboxylating, oxoacyl- and enoyl-reducing), EC 1.3.1.9, 2.3.1.86
   H(+) + NADH(2-) + trans-Dec-2-enoyl-[acp] <-> decanoyl-[acyl-carrier protein] + NAD(+)  (intracellular)
   Genes: BalV_0307

34. Decanoyl-[acyl-carrier protein]:malonyl-CoA C-acyltransferase(decarboxylating, oxoacyl- and enoyl-reducing and thioester-hydrolysing), EC 1.3.1.10, 2.3.1.85
   H(+) + trans-Dec-2-enoyl-[acp] + NADPH <-> decanoyl-[acyl-carrier protein] + NADP(+)  (intracellular)
   Genes: BalV_0307

35. Dodecanoyl-[acyl-carrier protein]: malonyl-CoA C-acyltransferase(decarboxylating, oxoacyl- and enoyl-reducing and thioester-hydrolysing), EC 1.3.1.10, 2.3.1.85
   H(+) + trans-Dodec-2-enoyl-[acp] + NADPH <-> NADP(+) + a dodecanoyl-[acp]  (intracellular)
   Genes: BalV_0307

36. dodecanoyl-[acyl-carrier-protein]:malonyl-[acyl-carrier-protein] C-acyltransferase (decarboxylating), EC 2.3.1.179, 2.3.1.180, 2.3.1.41, 2.3.1.85, 2.3.1.86
   CO(2) + 3-Oxotetradecanoyl-[acp] + holo-[acyl-carrier protein] <-> carboxyacetyl-[acyl-carrier protein] + a dodecanoyl-[acp]  (intracellular)
   Genes: BalV_0307

37. Dodecanoyl-[acyl-carrier protein]:malonyl-CoA C-acyltransferase(decarboxylating, oxoacyl- and enoyl-reducing), EC 1.3.1.9, 2.3.1.86
   H(+) + NADH(2-) + trans-Dodec-2-enoyl-[acp] <-> a dodecanoyl-[acp] + NAD(+)  (intracellular)
   Genes: BalV_0307

38. Octanoyl-[acyl-carrier protein]:malonyl-CoA C-acyltransferase(decarboxylating, oxoacyl- and enoyl-reducing), EC 1.3.1.9, 2.3.1.86
   H(+) + NADH(2-) + trans-Oct-2-enoyl-[acp] <-> NAD(+) + octanoyl-[acyl-carrier protein]  (intracellular)
   Genes: BalV_0307

39. Tetradecanoyl-[acyl-carrier protein]:malonyl-CoA C-acyltransferase(decarboxylating, oxoacyl- and enoyl-reducing), EC 1.3.1.9, 2.3.1.86
   H(+) + NADH(2-) + trans-Tetradec-2-enoyl-[acp] <-> myristoyl-[acyl-carrier protein] + NAD(+)  (intracellular)
   Genes: BalV_0307

40. R07765, EC 1.3.1.93
   H(+) + NADH(2-) + (2E)-Octadecenoyl-[acp] <-> Octadecanoyl-[acyl-carrier protein] + NAD(+)  (intracellular)
   Genes: BalV_0307

41. R08163, EC 3.1.2.14
   stearate + holo-[acyl-carrier protein] <-> Octadecanoyl-[acyl-carrier protein] + H2O  (intracellular)
   Genes: BalV_0307

42. Octanoyl-[acyl-carrier protein]:malonyl-CoA C-acyltransferase(decarboxylating, oxoacyl- and enoyl-reducing and thioester-hydrolysing), EC 1.3.1.10, 2.3.1.85
   H(+) + trans-Oct-2-enoyl-[acp] + NADPH <-> NADP(+) + octanoyl-[acyl-carrier protein]  (intracellular)
   Genes: BalV_0307

43. Palmitate:CoA ligase (AMP-forming), EC 6.2.1.12, 6.2.1.3
   diphosphate(3-) + AMP + palmitoyl-CoA <-> palmitate + CoA + ATP  (intracellular)
   Genes: BalV_0655 or BalV_0743 or BalV_0869 or BalV_1363

44. Acetyl-CoA:carbon-dioxide ligase (ADP-forming), EC 6.4.1.2
   H(+) + malonyl-CoA(5-) + ADP + phosphate <-> acetyl-CoA(4-) + ATP + bicarbonate  (intracellular)
   Genes: BalV_0137 or BalV_0305